Folate metabolism in Succiniclasticum ruminis DSM 9236
Subsystem of AGORA2 Succiniclasticum ruminis DSM 9236, a genome-scale metabolic model of Succiniclasticum ruminis DSM 9236, version 2.01. It holds 18 reactions and 10 genes.

reaction | equation | compartment | EC | gene rule | PMID
Meso-diaminopimelate D-dehydrogenase | meso-2,6-Diaminoheptanedioate + H2O + NADP+ <=> H+ + L-2-Amino-6-oxopimelate + NADPH + Ammonium | cytosol | 1.4.1.16 | BM159_RS09150 | -
dihydropteroate synthase | 2-Amino-4-hydroxy-6-hydroxymethyl-7,8-dihydropteridine + 4-Aminobenzoate => Dihydropteroate + H2O | cytosol | 2.5.1.15 | BM159_RS04760 | -
dihydrofolate synthase | ATP + Dihydropteroate + L-glutamate => ADP + 7,8-Dihydrofolate + H+ + phosphate | cytosol | 6.3.2.12 | BM159_RS01210 and BM159_RS01210 | -
tetrahydrofolate NAD oxidoreductase | 2 NAD+ + 5,6,7,8-Tetrahydrofolate <=> Folate + H+ + 2 NADH | cytosol | 1.5.1.3 | - | -
Formiminotetrahydrofolate Cyclodeaminase (Ec 4.3.1.4) | 5-Formiminotetrahydrofolate + 2 H+ <=> 5,10-Methenyltetrahydrofolate + Ammonium | cytosol | 3.2.1.18 | BM159_RS08415 | -
Methenyltetrahydrofolate Cyclohydrolase | H2O + 5,10-Methenyltetrahydrofolate <=> 10-Formyltetrahydrofolate + H+ | cytosol | 3.5.4.9 | BM159_RS05440 or (BM159_RS05445 and BM159_RS05445) | -
Folylpolyglutamate Synthetase (10Fthf) | 10-Formyltetrahydrofolate + ATP + 4 L-glutamate => 10-formyltetrahydrofolate-[Glu](5) + ADP + 3 H2O + H+ + phosphate | cytosol | 6.3.2.17 | BM159_RS01210 and BM159_RS01210 | -
Methylenetetrahydrofolate Dehydrogenase (NADP) | 5,10-Methylenetetrahydrofolate + NADP+ <=> 5,10-Methenyltetrahydrofolate + NADPH | cytosol | 1.5.1.5 | BM159_RS05445 and BM159_RS05445 | -
TetrahydrofolateL-glutamate gamma-ligase (ADP-forming) | ATP + L-glutamate + 5,6,7,8-Tetrahydrofolate => ADP + H+ + phosphate + Tetrahydrofolyl-[Glu](2) | cytosol | 6.3.2.17 | BM159_RS01210 and BM159_RS01210 | -
5-Formethyltetrahydrofolate Cyclo-Ligase | 5-formyltetrahydrofolate(2-) + ATP => ADP + 5,10-Methenyltetrahydrofolate + phosphate | cytosol | 6.3.3.2 | BM159_RS06015 | -
2-amino-4-hydroxy-6-hydroxymethyldihydropteridine diphosphokinase | 2-Amino-4-hydroxy-6-hydroxymethyl-7,8-dihydropteridine + ATP => 2-Amino-4-hydroxy-6-hydroxymethyl-7,8-dihydropteridine diphosphate + AMP + H+ | cytosol | 2.7.6.3 | BM159_RS04765 | -
dihydropteroate synthase | 2-Amino-4-hydroxy-6-hydroxymethyl-7,8-dihydropteridine diphosphate + 4-Aminobenzoate => Dihydropteroate + Diphosphate | cytosol | 2.5.1.15 | BM159_RS04760 | -
methylenetetrahydrofolate reductase NADPH2 | 5-Methyltetrahydrofolate + NADP+ <=> 2 H+ + 5,10-Methylenetetrahydrofolate + NADPH | cytosol | 1.5.1.20 | BM159_RS06520 | -
GTP 7, 8-8, 9-Dihydrolase | GTP + H2O => Formamidopyrimidine nucleoside triphosphate | cytosol | 3.5.4.16 | BM159_RS04755 | -
Formamidopyrimidine Nucleoside Triphosphate 7, 8-8, 9-Dihydrolase | Formamidopyrimidine nucleoside triphosphate + H2O => 2,5-Diaminopyrimidine nucleoside triphosphate + Formate + H+ | cytosol | 3.5.4.16 | BM159_RS04755 | -
GTP 7, 8-8, 9-Dihydrolase | 2,5-Diaminopyrimidine nucleoside triphosphate => 2,5-Diamino-6-(5-triphosphoryl-3,4-trihydroxy-2-oxopentyl)- amino-4-oxopyrimidine | cytosol | 3.5.4.16 | BM159_RS04755 | -
Formate-Tetrahydrofolate Ligase | ATP + Formate + 5,6,7,8-Tetrahydrofolate => 10-Formyltetrahydrofolate + ADP + phosphate | cytosol | 6.3.2.17 | BM159_RS05440 | -
2-Amino-4-Hydroxy-6- (Erythro-1, 2, 3-Trihydroxypropyl) Dihydropteridine Triphosphate 7, 8-8, 9-Dihydrolase | 7,8-dihydroneopterin 3-triphosphate(4-) + H2O => 2,5-Diamino-6-(5-triphosphoryl-3,4-trihydroxy-2-oxopentyl)- amino-4-oxopyrimidine | cytosol | 3.5.4.16 | BM159_RS04755 | -

Genes: BM159_RS09150, BM159_RS01210, BM159_RS04760, BM159_RS08415, BM159_RS06015, BM159_RS05440, BM159_RS04765, BM159_RS06520, BM159_RS05445, BM159_RS04755